uracil degradation I (reductive) in an organism or community that the file does not name
Subsystem of C_comes_ATCC27758 (cumbof/muODE), a genome-scale metabolic model of an organism or community that the file does not name. It holds 11 reactions and 4 genes.

- NADP + Hydrouracil <-> H+ + NADPH + Uracil in the cytosol. 5,6-Dihydrouracil:NADP+ oxidoreductase (EC 1.3.1.2), encoded by NZ_DS499546_1_12. KEGG R00978; MetaNetX MNXR97814.
- NADP + Dihydrothymine <-> H+ + NADPH + Thymine in the cytosol. 5,6-Dihydrothymine:NADP+ oxidoreductase (EC 1.3.1.2), encoded by NZ_DS499546_1_12. MetaNetX MNXR97815.
- H2O + Hydrouracil -> H+ + 3-Ureidopropanoate in the cytosol. 5,6-Dihydrouracil amidohydrolase (EC 3.5.2.2), encoded by NZ_DS499546_1_13. KEGG R02269; MetaNetX MNXR97432.
- 2 H+ + H2O + 3-Ureidopropanoate -> CO2 + NH3 + beta-Alanine in the cytosol. N-Carbamoyl-beta-alanine amidohydrolase (EC 3.5.1.6), encoded by NZ_DS499546_1_63 or NZ_DS499549_1_3. KEGG R00905; MetaNetX MNXR96347.
- H2O + Dihydrothymine <-> H+ + 3-Ureidoisobutyrate in the cytosol. 5,6-Dihydrothymine amidohydrolase (EC 3.5.2.2), encoded by NZ_DS499546_1_13.
- 2 H+ + H2O + 3-Ureidoisobutyrate -> CO2 + NH3 + 3-Aminoisobutanoate in the cytosol. 3-Ureidoisobutyrate amidohydrolase (EC 3.5.1.6), encoded by NZ_DS499546_1_63 or NZ_DS499549_1_3.
- 2 H+ + H2O + 3-Ureidoisobutyrate -> CO2 + NH3 + D-3-Amino-isobutanoate in the cytosol. 3-Ureidoisobutyrate amidohydrolase (EC 3.5.1.6), encoded by NZ_DS499546_1_63 or NZ_DS499549_1_3.
- 2 H+ + H2O + 3-Ureidoisobutyrate -> CO2 + NH3 + L-3-Amino-isobutyrate in the cytosol. 3-Ureidoisobutyrate amidohydrolase (EC 3.5.1.6), encoded by NZ_DS499546_1_63 or NZ_DS499549_1_3.
- H+ + NADPH + 5-FU <-> NADP + 5-Fluorodihydrouracil in the cytosol. 5,6-dihydro-5-fluorouracil:NADP+ 5-oxidoreductase (EC 1.3.1.2), encoded by NZ_DS499546_1_12. KEGG R08226; MetaNetX MNXR95070.
- H2O + 5-Fluorodihydrouracil <-> H+ + 2-Fluoro-3-ureidopropionic acid in the cytosol. 5,6-dihydro-5-fluorouracil amidohydrolase (EC 3.5.2.2), encoded by NZ_DS499546_1_13. KEGG R08227; MetaNetX MNXR95055.
- 2 H+ + H2O + 2-Fluoro-3-ureidopropionic acid -> CO2 + NH3 + alpha-Fluoro-beta-alanine in the cytosol. alpha-fluoro-beta-ureidopropionic acid amidohydrolase (EC 3.5.1.6), encoded by NZ_DS499546_1_63 or NZ_DS499549_1_3. KEGG R08228; MetaNetX MNXR95504.

Genes: NZ_DS499546_1_63, NZ_DS499549_1_3, NZ_DS499546_1_12, NZ_DS499546_1_13